One subsystem of Path2Models BMID000000141687, a genome-scale metabolic model of Rubrobacter xylanophilus (strain DSM 9941 / NBRC 16129): 9 reactions and 9 genes.
The model assigns no subsystems; reactions are grouped by the KEGG pathway of their KEGG reaction, so a group may be only a fragment of its pathway. Arrows are two-way because the pipeline did not curate directions.

1. 4-Methylbenzyl alcohol:NAD+ oxidoreductase, EC 1.1.1.90
   H(+) + NADH(2-) + p-tolualdehyde <=> 4-methylbenzyl alcohol + NAD(+)  (intracellular)
   Genes: Rxyl_1758

2. R05347, EC 1.1.1.90
   H(+) + NADH(2-) + m-tolualdehyde <=> 3-methylbenzyl alcohol + NAD(+)  (intracellular)
   Genes: Rxyl_1758

3. R05348, EC 1.1.1.90
   H(+) + NADH(2-) + o-tolualdehyde <=> 2-Methylbenzyl alcohol + NAD(+)  (intracellular)
   Genes: Rxyl_1758

4. R05247, EC 1.13.11.-, 1.14.12.-
   H(+) + NADH(2-) + dioxygen + p-cumate <=> cis-5,6-dihydroxy-4-isopropylcyclohexa-1,3-dienecarboxylate + NAD(+)  (intracellular)
   Genes: Rxyl_2822

5. acetaldehyde:NAD+ oxidoreductase (CoA-acetylating), EC 1.2.1.10
   H(+) + NADH(2-) + acetyl-CoA(4-) <=> CoA + acetaldehyde + NAD(+)  (intracellular)
   Genes: MetaCyc_GH8O_914_MONOMER or MetaCyc_GH8O_2303_MONOMER or MetaCyc_GH8O_2979_MONOMER

6. 3-Methylcatechol:oxygen 2,3-oxidoreductase(decyclizing), EC 1.13.11.-, 1.13.11.2
   H(+) + 2-Hydroxy-6-keto-2,4-heptadienoate <=> 3-methylcatechol + dioxygen  (intracellular)
   Genes: Rxyl_0199 or Rxyl_2243 or MetaCyc_GH8O_202_MONOMER or MetaCyc_GH8O_2289_MONOMER

7. 4-Methylcatechol:oxygen 2,3-oxidoreductase(decyclizing), EC 1.13.11.2
   H(+) + 2-Hydroxy-5-methyl-cis,cis-muconic semialdehyde <=> dioxygen + 4-methylcatechol  (intracellular)
   Genes: Rxyl_0199 or Rxyl_2243 or MetaCyc_GH8O_202_MONOMER or MetaCyc_GH8O_2289_MONOMER

8. R05297, EC 4.2.1.132, 4.2.1.80
   2-Hydroxy-cis-hex-2,4-dienoate + H2O <=> 4-hydroxy-2-oxohexanoate  (intracellular)

9. R05298, EC 4.1.3.-, 4.1.3.39
   pyruvate + propanal <=> 4-hydroxy-2-oxohexanoate  (intracellular)

Genes: Rxyl_1758, Rxyl_2822, Rxyl_0199, Rxyl_2243, MetaCyc_GH8O_202_MONOMER, MetaCyc_GH8O_2289_MONOMER, MetaCyc_GH8O_914_MONOMER, MetaCyc_GH8O_2303_MONOMER, MetaCyc_GH8O_2979_MONOMER

Subsystem: Xylene degradation